One subsystem of Cellulomonas_0 (cgj-tang/MAMBO_MCMC_run), a genome-scale metabolic model of an organism or community that the file does not name: 11 reactions and 12 genes.
The model file names no subsystems; reactions are grouped by the subsystem or pathway that their identifiers have in BiGG, VMH, KEGG or MetaCyc, so a group may be only a fragment of its pathway.

1. L-Histidinol-phosphate phosphohydrolase, EC 3.1.3.15
   H2O + L-histidinol-phosphate -> Phosphate + H+ + L-Histidinol  (cytosol_0)
   Genes: kb|g.1537.peg.2947

2. L-Histidinol:NAD+ oxidoreductase, EC 1.1.1.23
   NAD + L-Histidinol <-> NADH + H+ + L-Histidinal  (cytosol_0)
   Genes: kb|g.1537.peg.798

3. L-Histidinal:NAD+ oxidoreductase, EC 1.1.1.23
   H2O + NAD + L-Histidinal -> NADH + 2 H+ + L-Histidine  (cytosol_0)
   Genes: kb|g.1537.peg.798

4. Imidazole acetaldehyde:NAD+ oxidoreductase, EC 1.2.1.3
   H2O + NAD + Imidazole acetaldehyde -> NADH + 2 H+ + 4-Imidazoleacetate  (cytosol_0)
   Genes: kb|g.1537.peg.2036

5. 5-Amino-2-oxopentanoate:2-oxoglutarate aminotransferase, EC 2.6.1.9
   2-Oxoglutarate + L-histidinol-phosphate <-> L-Glutamate + imidazole acetol-phosphate  (cytosol_0)
   Genes: (kb|g.1537.peg.936) and (kb|g.1537.peg.1289)

6. 1-(5-Phospho-D-ribosyl)-ATP:pyrophosphate phosphoribosyl-transferase, EC 2.4.2.17
   ATP + PRPP -> PPi + Phosphoribosyl-ATP  (cytosol_0)
   Genes: kb|g.1537.peg.606

7. Phosphoribosyl-ATP pyrophosphohydrolase, EC 3.6.1.31
   H2O + Phosphoribosyl-ATP -> PPi + Phosphoribosyl-AMP  (cytosol_0)
   Genes: (kb|g.1537.peg.154) and (kb|g.1537.peg.1899)

8. 1-(5-phospho-D-ribosyl)-AMP 1,6-hydrolase, EC 3.5.4.19
   H2O + Phosphoribosyl-AMP <-> phosphoribosylformiminoaicar-phosphate  (cytosol_0)
   Genes: (kb|g.1537.peg.154) and (kb|g.1537.peg.1899)

9. N-(5'-Phospho-D-ribosylformimino)-5-amino-1-, EC 5.3.1.16
   phosphoribosylformiminoaicar-phosphate <-> phosphoribulosylformimino-AICAR-phosphate  (cytosol_0)
   Genes: kb|g.1537.peg.348

10. Imidazole-glycerol-3-phosphate synthase, EC 2.4.2.-, 4.1.3.-, 4.3.2.10
   L-Glutamine + phosphoribulosylformimino-AICAR-phosphate -> L-Glutamate + H+ + D-erythro-imidazol-glycerol-phosphate + AICAR  (cytosol_0)
   Genes: (kb|g.1537.peg.1459) and (kb|g.1537.peg.457)

11. D-erythro-1-(Imidazol-4-yl)glycerol 3-phosphate hydro-lyase, EC 4.2.1.19
   D-erythro-imidazol-glycerol-phosphate -> H2O + imidazole acetol-phosphate  (cytosol_0)
   Genes: kb|g.1537.peg.265

Subsystem: Histidine metabolism